Ether lipid metabolism - Campylobacter jejuni subsp. jejuni S3
KEGG pathway cjs00565
Organism: Campylobacter jejuni subsp. jejuni S3 (Prokaryotes > Bacteria > Campylobacterota > Campylobacter)
Projected from a reference pathway through KEGG orthologs, so not all of it need apply to this organism.
Class: Metabolism > Lipid metabolism

## Reactions
- O-1-Alk-1-enyl-2-acyl-sn-glycero-3-phosphoethanolamine => 1-(1-Alkenyl)-sn-glycero-3-phosphoethanolamine. O-1-Alk-1-enyl-2-acyl-sn-glycero-3-phosphoethanolamine + H2O <=> 1-(1-Alkenyl)-sn-glycero-3-phosphoethanolamine + Carboxylate (R07379, EC 3.1.1.4). Catalysed by phospholipase A1/A2: pldA (CJS3_1446).
- 1-Radyl-2-acyl-sn-glycero-3-phosphocholine => 1-Organyl-2-lyso-sn-glycero-3-phosphocholine. 1-Radyl-2-acyl-sn-glycero-3-phosphocholine + H2O <=> 1-Organyl-2-lyso-sn-glycero-3-phosphocholine + Carboxylate (R07387, EC 3.1.1.4). Catalysed by phospholipase A1/A2: pldA.
